One subsystem of bg11-EX_photon_e:95.61-ethylene_28Context_Model (extrevaro/e-merlin), a genome-scale metabolic model of an organism or community that the file does not name: 5 reactions and 5 genes.
The model file names no subsystems; reactions are grouped by the subsystem or pathway that their identifiers have in BiGG, VMH, KEGG or MetaCyc, so a group may be only a fragment of its pathway.

- (R)-3-Hydroxytetradecanoyl-[acyl-carrier protein] + UDP-N-acetyl-D-glucosamine <=> Acyl carrier protein + UDP-3-O-(3-hydroxytetradecanoyl)-N-acetylglucosamine in the cytosol. UDP-N-acetylglucosamine acyltransferase (EC 2.3.1.129), encoded by SGL_RS14465.
- H2O + UDP-3-O-(3-hydroxytetradecanoyl)-N-acetylglucosamine => Acetate + UDP-3-O-(3-hydroxytetradecanoyl)-D-glucosamine in the cytosol. UDP-3-O-acetylglucosamine deacetylase (EC 3.5.1.108), encoded by SGL_RS04100.
- (R)-3-Hydroxytetradecanoyl-[acyl-carrier protein] + UDP-3-O-(3-hydroxytetradecanoyl)-D-glucosamine => H+ + Acyl carrier protein + UDP-2,3-bis(3-hydroxytetradecanoyl)glucosamine in the cytosol. UDP-3-O-(3-hydroxymyristoyl)glucosamine acyltransferase (EC 2.3.1.191), encoded by SGL_RS13060.
- 2,3-Bis(3-hydroxytetradecanoyl)-beta-D-glucosaminyl 1-phosphate + UDP-2,3-bis(3-hydroxytetradecanoyl)glucosamine => H+ + UDP C9H11N2O12P2 + Lipid A Disaccharide in the cytosol. Lipid A disaccaride synthase (EC 2.4.1.182), encoded by SGL_RS11120 and SGL_RS13445.
- H2O + UDP-2,3-bis(3-hydroxytetradecanoyl)glucosamine => 2 H+ + UMP C9H11N2O9P + 2,3-Bis(3-hydroxytetradecanoyl)-beta-D-glucosaminyl 1-phosphate in the cytosol. UDP-sugar hydrolase (EC 3.6.1.54), no gene assigned.

Subsystem: Lipopolysaccharide Biosynthesis / Recycling